Cecum.out.p_ctg.gfa.seq.fa.len.circular.fa.152 (ParkinsonLab/ChickenGIT_modeling): D-galacturonate degradation I
Organism: an organism or community that the file does not name
11 reactions and 6 genes.

reaction | equation | compartment | EC | gene rule | PMID
rxn01080_c0: D-glucuronate aldose-ketose-isomerase | Glucuronate ⇌ D-Fructuronate | cytosol | 5.3.1.12 | Cecum_out_p_ctg_gfa_seq_fa_len_circular__1793982_1795391 | -
rxn15213_c0: D-glucuronate aldose-ketose-isomerase | beta-D-Glucuronic acid ⇌ D-Fructuronate | cytosol | 5.3.1.12 | Cecum_out_p_ctg_gfa_seq_fa_len_circular__1793982_1795391 | -
rxn01122_c0: D-altronate hydro-lyase (2-dehydro-3-deoxy-D-gluconate-forming) | D-Altronate → H2O + 2-keto-3-deoxygluconate | cytosol | 4.2.1.7 | Cecum_out_p_ctg_gfa_seq_fa_len_circular__1792516_1793979 | -
rxn01123_c0: ATP:2-dehydro-3-deoxy-D-gluconate 6-phosphotransferase | ATP + 2-keto-3-deoxygluconate → H+ + ADP + 2-Keto-3-deoxy-6-phosphogluconate | cytosol | 2.7.1.178, 2.7.1.45 | Cecum_out_p_ctg_gfa_seq_fa_len_circular__1267468_1268439 or Cecum_out_p_ctg_gfa_seq_fa_len_circular__1786910_1787932 | -
rxn03884_c0: 2-dehydro-3-deoxy-D-gluconate-6-phosphate D-glyceraldehyde-3-phosphate-lyase | 2-Keto-3-deoxy-6-phosphogluconate ⇌ Pyruvate + Glyceraldehyde3-phosphate | cytosol | 4.1.2.55, 4.1.2.14 | Cecum_out_p_ctg_gfa_seq_fa_len_circular__1785862_1786467 | -
rxn00783_c0: 2-dehydro-3-deoxy-D-galactonate-6-phosphate D-glyceraldehyde-3-phosphate-lyase (pyruvate-forming) | 2-Dehydro-3-deoxy-D-galactonate 6-phosphate ⇌ Pyruvate + Glyceraldehyde3-phosphate | cytosol | 4.1.2.55, 4.1.2.14 | Cecum_out_p_ctg_gfa_seq_fa_len_circular__1785862_1786467 | -
rxn15044_c0: D-4-Hydroxy-2-oxoglutarate glyoxylate-lyase | (2R)-2-hydroxy-4-oxopentanedioate ⇌ Pyruvate + Glyoxalate | cytosol | 4.1.2.55, 4.1.2.14 | - | -
rxn15220_c0: ATP:2-dehydro-3-deoxy-D-gluconate 6-phosphotransferase | ATP + 2-keto-3-deoxygluconate → H+ + ADP + 2-Dehydro-3-deoxy-D-galactonate 6-phosphate | cytosol | 2.7.1.178, 2.7.1.45 | Cecum_out_p_ctg_gfa_seq_fa_len_circular__1267468_1268439 or Cecum_out_p_ctg_gfa_seq_fa_len_circular__1786910_1787932 | -
rxn01457_c0: D-Galacturonate aldose-ketose-isomerase | D-Galacturonate ⇌ D-Tagaturonate | cytosol | 5.3.1.12 | Cecum_out_p_ctg_gfa_seq_fa_len_circular__1793982_1795391 | -
rxn01857_c0: D-Altronate:NAD+ 3-oxidoreductase | NAD + D-Altronate ⇌ H+ + NADH + D-Tagaturonate | cytosol | 1.1.1.58 | Cecum_out_p_ctg_gfa_seq_fa_len_circular__1791069_1792505 | -
rxn15293_c0: D-Galacturonate aldose-ketose-isomerase | galacturonate ⇌ D-Tagaturonate | cytosol | 5.3.1.12 | Cecum_out_p_ctg_gfa_seq_fa_len_circular__1793982_1795391 | -